Model Exported from COBRA Toolbox (emilpaulitz/PCM): MetaCyc:thiamine diphosphate biosynthesis IV (eukaryotes)
Organism: an organism or community that the file does not name
5 reactions and 1 gene.

1. ATP:thiamine diphosphotransferase (R00619), EC 2.7.6.2
   Adenosine 5-triphosphate + Thiamine + 0.447846 prot_standard => Adenosine 5-monophosphate + ThPP, Thiamine pyrophosphate + H+, proton  (chloroplast)
   Note: Evidence and GPR from Uniprot or BRENDA

2. 2-methyl-4-amino-5-hydroxymethylpyrimidine-diphosphate:4-methyl-5-(2-phosphoethyl)-thiazole 2-methyl-4-aminopyridine-5-methenyltransferase (R03223), EC 2.5.1.3
   H+, proton + 4-Methyl-5-(2-phosphooxyethyl)thiazole + 4-Amino-5-hydroxymethyl-2-methylpyrimidine diphosphate + 3.98039 prot_Q5M731 => Diphosphate, Pyrophosphate + Thiamin monophosphate  (chloroplast)
   Genes: At1g22940
   Note: Imported from aragem model, gpr from Uniprot

3. 2-methyl-4-amino-5-hydroxymethylpyrimidine-diphosphate:2-(2-carboxy-4-methylthiazol-5-yl)ethyl phosphate 2-methyl-4-aminopyrimidine-5-methenyltransferase (reversible) (R10712_REV), EC 2.5.1.3
   Diphosphate, Pyrophosphate + H+, proton + Thiamin monophosphate + CO2, carbon dioxide + 3.98039 prot_Q5M731 => 4-Amino-5-hydroxymethyl-2-methylpyrimidine diphosphate + 2-(2-Carboxy-4-methylthiazol-5-yl)ethyl phosphate  (chloroplast)
   Genes: At1g22940

4. 2-methyl-4-amino-5-hydroxymethylpyrimidine-diphosphate:2-(2-carboxy-4-methylthiazol-5-yl)ethyl phosphate 2-methyl-4-aminopyrimidine-5-methenyltransferase (R10712), EC 2.5.1.3
   4-Amino-5-hydroxymethyl-2-methylpyrimidine diphosphate + 2-(2-Carboxy-4-methylthiazol-5-yl)ethyl phosphate + 3.98039 prot_Q5M731 => Diphosphate, Pyrophosphate + H+, proton + Thiamin monophosphate + CO2, carbon dioxide  (chloroplast)
   Genes: At1g22940

5. thiamin monophosphate phosphohydrolase (R02135), EC 3.1.3.1, 3.1.3.100, 3.1.3.2
   H2O, water + Thiamin monophosphate + 0.447846 prot_standard => Orthophosphate + Thiamine  (chloroplast)
   Note: Imported from aragem model, gpr from Uniprot